One subsystem of AGORA2 Salmonella enterica subsp enterica serovar Enteritidis str CVM 81 2490, a genome-scale metabolic model of Salmonella enterica subsp enterica serovar Enteritidis str CVM 81 2490, version 2.01: 12 reactions and 11 genes.

1. 3-methyl-2-oxobutanoate hydroxymethyltransferase, EC 2.1.2.11
   3-methyl-2-oxobutanoate + H2O + 5,10-Methylenetetrahydrofolate -> 2-Dehydropantoate + 5,6,7,8-Tetrahydrofolate  (cytosol)
   Genes: 925131.3.2038.peg

2. 2-dehydropantoate 2-reductase, EC 1.1.1.169
   2-Dehydropantoate + H+ + NADPH -> NADP+ + (R)-Pantoate  (cytosol)
   Genes: 925131.3.1531.peg or 925131.3.203.peg

3. pantothenate synthase, EC 6.3.2.1
   beta-alanine + ATP + (R)-Pantoate -> AMP + H+ + (R)-Pantothenate + Diphosphate  (cytosol)
   Genes: 925131.3.2039.peg

4. Pantothenate Kinase, EC 2.7.1.33
   ATP + (R)-Pantothenate -> D-4-Phosphopantothenate + ADP + H+  (cytosol)
   Genes: 925131.3.3330_7.peg

5. Phosphopantothenate-Cysteine Ligase, EC 6.3.2.-, 6.3.2.5
   D-4-Phosphopantothenate + ATP + L-cysteine -> N-((R)-4-Phosphopantothenoyl)-L-cysteine + AMP + H+ + Diphosphate  (cytosol)
   Genes: SEEE2490_RS40750

6. Phosphopantothenoylcysteine Decarboxylase, EC 4.1.1.36
   N-((R)-4-Phosphopantothenoyl)-L-cysteine + H+ -> CO2 + Pantetheine 4-phosphate  (cytosol)
   Genes: 925131.3.3596.peg

7. Phosphopantetheine Adenylyltransferase (Ec 2.7.7.3)
   ATP + H+ + Pantetheine 4-phosphate -> Dephospho-CoA + Diphosphate  (cytosol)
   Genes: 925131.3.3601_15.peg

8. Dephospho Coenzyme A Kinase, EC 2.7.1.24
   ATP + Dephospho-CoA -> ADP + CoA + H+  (cytosol)
   Genes: 925131.3.2086_12.peg

9. ATP:Pantothenate 4-Phosphotransferase, EC 2.7.1.33
   ATP + pantetheine <-> ADP + H+ + Pantetheine 4-phosphate  (cytosol)
   Genes: 925131.3.3330_7.peg

10. (R)-4-Phosphopantothenate:L-Cysteine Ligase Ec:6.3.2.5
   D-4-Phosphopantothenate + CTP + L-cysteine -> N-((R)-4-Phosphopantothenoyl)-L-cysteine + CMP + H+ + Diphosphate  (cytosol)
   Genes: 925131.3.3596.peg

11. acyl-carrier protein synthase, EC 2.7.8.7
   apoprotein + CoA -> acyl carrier protein + H+ + adenosine 3,5-bismonophosphate(4-)  (cytosol)
   Genes: SEEE2490_RS24990

12. [acyl-carrier-protein] phosphodiesterase, EC 3.1.4.14
   acyl carrier protein + H2O -> apoprotein + H+ + Pantetheine 4-phosphate  (cytosol)
   Genes: SEEE2490_RS31010

Genes: SEEE2490_RS24990, SEEE2490_RS31010, 925131.3.2086_12.peg, 925131.3.1531.peg, 925131.3.203.peg, 925131.3.2038.peg, 925131.3.2039.peg, 925131.3.3330_7.peg, 925131.3.3596.peg, SEEE2490_RS40750, 925131.3.3601_15.peg

Subsystem: CoA synthesis